blankName (saracardoso/Metabolic_Models): Beta oxidation of unsaturated fatty acids (n-7) (mitochondrial)
Organism: Homo sapiens
17 reactions and 14 genes.

- (13Z)-eicosenoyl-CoA + FAD → FADH2 + trans,cis-2,13-eicosadienoyl-CoA in the mitochondria. MAR03240 (EC 1.3.8.7, 1.3.8.8, 1.3.8.9, 1.3.99.-), encoded by ACADVL or ACADL or ACADM or ACAD9.
- H2O + trans,cis-2,13-eicosadienoyl-CoA → 3(S)-hydroxy-13-cis-eicosenoyl-CoA in the mitochondria. MAR03241 (EC 4.2.1.17), encoded by HADHA and EHHADH and ECHS1.
- 3(S)-hydroxy-13-cis-eicosenoyl-CoA + NAD+ → 3-oxo-13-cis-eicosenoyl-CoA + H+ + NADH in the mitochondria. MAR03242 (EC 1.1.1.35, 1.1.1.211), encoded by HSD17B10 and HADHA and HADH.
- 3-oxo-13-cis-eicosenoyl-CoA + CoA → acetyl-CoA + cis-vaccenoyl-CoA in the mitochondria. MAR03243 (EC 2.3.1.16, 1.1.1.211), encoded by HADHA and HADHB and ACAA2.
- cis-vaccenoyl-CoA + FAD → FADH2 + trans,cis-octadeca-2,11-dienoyl-CoA in the mitochondria. MAR03244 (EC 1.3.8.7, 1.3.8.8, 1.3.8.9, 1.3.99.-), encoded by ACADVL or ACADL or ACADM or ACAD9.
- H2O + trans,cis-octadeca-2,11-dienoyl-CoA → (S)-3-hydroxy-11-cis-octadecenoyl-CoA in the mitochondria. MAR03245 (EC 4.2.1.17), encoded by HADHA and EHHADH and ECHS1.
- (S)-3-hydroxy-11-cis-octadecenoyl-CoA + NAD+ → 3-oxo-11-cis-octadecenoyl-CoA + H+ + NADH in the mitochondria. MAR03246 (EC 1.1.1.35, 1.1.1.211), encoded by HSD17B10 and HADHA and HADH.
- 3-oxo-11-cis-octadecenoyl-CoA + CoA → acetyl-CoA + palmitoleoyl-CoA in the mitochondria. MAR03247 (EC 2.3.1.16, 1.1.1.211), encoded by HADHA and HADHB and ACAA2.
- FAD + palmitoleoyl-CoA → FADH2 + trans,cis-hexadeca-2,9-dienoyl-CoA in the mitochondria. MAR03250 (EC 1.3.8.7, 1.3.8.8, 1.3.8.9, 1.3.99.-), encoded by ACADVL or ACADL or ACADM or ACAD9. PMID 1047780, 8973539, 11135616.
- H2O + trans,cis-hexadeca-2,9-dienoyl-CoA → (S)-3-hydroxypalmitoleoyl-CoA in the mitochondria. MAR03252 (EC 4.2.1.17), encoded by HADHA and EHHADH and ECHS1. PMID 9920399, 10407780, 9568246, 7923814.
- (S)-3-hydroxypalmitoleoyl-CoA + NAD+ → 3-oxopalmitoleoyl-CoA + H+ + NADH in the mitochondria. MAR03254 (EC 1.1.1.35, 1.1.1.211), encoded by HSD17B10 and HADHA and HADH. PMID 7923814, 8319713, 11427448, 9920399.
- 3-oxopalmitoleoyl-CoA + CoA → (7Z)-tetradecenoyl-CoA + acetyl-CoA in the mitochondria. MAR03256 (EC 2.3.1.16, 1.1.1.211), encoded by HADHA and HADHB and ACAA2. PMID 7923814, 9920399, 9568246.
- (7Z)-tetradecenoyl-CoA + FAD → FADH2 + trans,cis-myristo-2,7-dienoyl-CoA in the mitochondria. MAR03258 (EC 1.3.8.7, 1.3.8.8, 1.3.8.9, 1.3.99.-), encoded by ACADVL or ACADL or ACADM or ACAD9. PMID 1047780, 8973539, 11135616.
- H2O + trans,cis-myristo-2,7-dienoyl-CoA → cis-(3S)-hydroxytetradec-7-enoyl-CoA in the mitochondria. MAR03260 (EC 4.2.1.17), encoded by HADHA and EHHADH and ECHS1. PMID 9568246, 7923814, 9920399, 10407780.
- cis-(3S)-hydroxytetradec-7-enoyl-CoA + NAD+ → 3-oxomyrist-7-enoyl-CoA + H+ + NADH in the mitochondria. MAR03262 (EC 1.1.1.35, 1.1.1.211), encoded by HSD17B10 and HADHA and HADH. PMID 8319713, 11427448, 9920399, 7923814.
- 3-oxomyrist-7-enoyl-CoA + CoA → (5Z)-dodecenoyl-CoA + acetyl-CoA in the mitochondria. MAR03264 (EC 2.3.1.16, 1.1.1.211), encoded by HADHA and HADHB and ACAA2. PMID 9920399, 9568246, 7923814.
- (2E)-dodecenoyl-CoA ⇌ (5Z)-dodecenoyl-CoA in the mitochondria. MAR03272 (EC 5.3.3.8, 5.3.3.-), encoded by ECH1 or ECI1 or ECI2. PMID 8486162.